AGORA2 Mycobacterium abscessus 4S 0206, a genome-scale metabolic model of Mycobacterium abscessus 4S 0206: subsystems with one or two reactions
Reactions are grouped by the subsystem they have in other AGORA2 strains.

Polycyclic aromatic hydrocarbon degradation
- 1-Hydroxy-2-naphthoate + 2 H+ + NADH + O2 → 1,2-Naphthalenediol + CO2 + H2O + NAD+ in the cytoplasm. Salicylate hydroxylase (EC 1.14.13.1), encoded by HJ80_RS13965 or HJ80_RS15140 or HJ80_RS08185 or HJ80_RS00065.
- H+ + NADH + O2 + Salicylic acid, o-Hydroxybenzoic acid → Catechol + CO2 + H2O + NAD+ in the cytoplasm. salicylate,NADH:oxygen oxidoreductase (1-hydroxylating, decarboxylating) (EC 1.14.13.1), encoded by HJ80_RS08185 or HJ80_RS00065 or HJ80_RS15140 or HJ80_RS13965.

Carbon fixation pathways in prokaryotes
- 3-hydroxypropanoyl-CoA(4-) ⇌ H2O + acryloyl-CoA(4-) in the cytoplasm. 3-Hydroxypropionyl-CoA hydro-lyase, encoded by HJ80_RS01820 or HJ80_RS05385 or HJ80_RS21850 or HJ80_RS16500 or HJ80_RS03875 or HJ80_RS08085 or HJ80_RS09245 or HJ80_RS08430 or HJ80_RS07935 or HJ80_RS19430 or HJ80_RS21945 or HJ80_RS11060 or HJ80_RS22390 or HJ80_RS13905 or HJ80_RS01725 or HJ80_RS22400 or HJ80_RS05395 or HJ80_RS02420.

Aminobenzoate degradation
- 4-nitrophenyl phosphate(2-) + H2O → H+ + phosphate + 4-Hydroxynitrobenzene, p-Nitrophenol in the cytoplasm. 4-Nitrophenyl phosphate phosphohydrolase (EC 3.1.3.1, 3.1.3.2, 3.1.3.41), encoded by HJ80_RS14905.
- Benzamide + H2O → benzoate + Ammonium in the cytoplasm. Acylamide aminohydrolase (EC 3.5.1.4), encoded by HJ80_RS16125 or HJ80_RS10685.

Pentose and glucuronate interconversions
- L-arabinitol + NADP+ ⇌ L-arabinose + H+ + NADPH in the cytoplasm. L-arabinitol:NADP oxidoreductase (EC 1.1.1.21), encoded by HJ80_RS10070 or HJ80_RS19250.
- L-Ribulose 5-phosphate ⇌ L-Xylulose 5-phosphate in the cytoplasm. L-ribulose-5-phosphate 3-epimerase, encoded by 1001723.3.2517_38.peg.

Drug metabolism
- O2 [extracellular] + R788 (Fostamatinib) [extracellular] → CO2 [extracellular] + H+ [cytoplasm] + phosphate [cytoplasm] + R406 [extracellular]. Glycerone Phosphate Phosphohydrolase (Fostamatinib), encoded by 1001723.3.1656.peg.
- Gemcitabine + H2O + H+ → 2,2-Difluorodeoxyuridine + Ammonium in the cytoplasm. Cytidine Deaminase (Gemcitabine), encoded by 1001723.3.3449.peg.

Oxidative phosphorylation
- 4 H+ [cytoplasm] + 0.5 O2 [cytoplasm] + Ubiquinol-8 [cytoplasm] → H2O [cytoplasm] + 4 H+ [extracellular] + Ubiquinone-8 [cytoplasm]. Cytochrome Cbb3 oxidase (Ubiquinol) (EC 1.10.3.10), encoded by 1001723.3.1079_5.peg or 1001723.3.1080_8.peg or 1001723.3.1087_7.peg or 1001723.3.2338_6.peg or 1001723.3.2477_7.peg or 1001723.3.276_6.peg or 1001723.3.3108_6.peg.
- H2O + Diphosphate → H+ + 2 phosphate in the cytoplasm. Inorganic Diphosphatase (EC 3.6.1.1), encoded by HJ80_RS13080.

Others
- NG,NG-Dimethyl-L-arginine + H2O ⇌ L-citrulline + Dimethylamine in the cytoplasm. NG,NG-Dimethyl-L-arginine dimethylamidohydrolase (EC 3.5.3.18), encoded by HJ80_RS05480.
- H2O + Peptide-L-methionine + Oxidized thioredoxin ⇌ Peptide-L-methionine (R)-S-oxide + Reduced thioredoxin in the cytoplasm. Peptide-methionine thioredoxin-disulfide S-oxidoreductase, encoded by HJ80_RS21505 or HJ80_RS09930.

Nucleotide sugar metabolism
- dTTP + D-Glucose 1-phosphate + H+ → dTDP-glucose(2-) + Diphosphate in the cytoplasm. Glucose-1-Phosphate Thymidylyltransferase (EC 2.7.7.24), encoded by HJ80_RS04125.
- dTDP-glucose(2-) → dTDP-4-dehydro-6-deoxy-alpha-D-glucose(2-) + H2O in the cytoplasm. DTDPglucose 4, 6-Dehydratase (EC 4.2.1.46), encoded by HJ80_RS05780.

tRNA Charging
- L-Glutamyl-tRNA(Glu) + H+ + NADPH → L-Glutamate 1-semialdehyde + NADP+ + tRNA (Glu) in the cytoplasm. glutamyl-tRNA reductase (EC 1.2.1.70), encoded by HJ80_RS04700.
- ATP + L-glutamate + tRNA (Glu) → AMP + L-Glutamyl-tRNA(Glu) + Diphosphate in the cytoplasm. Glutamyl-tRNA synthetase (EC 6.1.1.17), encoded by HJ80_RS08335.

Tetrahydrobiopterin metabolism
- GTP + H2O → 7,8-dihydroneopterin 3-triphosphate(4-) + Formate + H+ in the cytoplasm. GTP Cyclohydrolase I (EC 3.5.4.16), encoded by 1001723.3.2048_1.peg.
- 4a-hydroxytetrahydrobiopterin → 6,7-dihydrobiopterin + H2O in the cytoplasm. Tetrahydrobiopterin-4A-Carbinolamine Dehydratase, encoded by HJ80_RS20320.

Ascorbate and aldarate metabolism
- L-ascorbate + H+ ⇌ L-xylo-Hexulonolactone in the cytoplasm. L-gulono-1,4-lactone oxidase (EC 1.1.3.8), encoded by HJ80_RS14805.
- L-gulono-1,4-lactone + O2 → Hydrogen peroxide + L-xylo-Hexulonolactone in the cytoplasm. L-gulono-1,4-lactone oxidase (EC 1.1.3.8), encoded by HJ80_RS14805.

Miscellaneous
- CO2 + H2O ⇌ H+ + Bicarbonate in the cytoplasm. Carboxylic Acid Dissociation (EC 4.2.1.1), encoded by HJ80_RS08835 or HJ80_RS09375 or HJ80_RS11875 or HJ80_RS04060 or HJ80_RS12875.

Squalene and cholesterol synthesis
- CoA + H+ + Hydroxymethylglutaryl-CoA ⇌ Acetoacetyl-CoA + Acetyl-CoA + H2O in the cytoplasm. Hydroxymethylglutaryl CoA synthase (EC 2.3.3.10), no gene assigned.
- Isopentenyl diphosphate ⇌ Dimethylallyl diphosphate in the cytoplasm. Isopentenyl-Diphosphate D-Isomerase (EC 5.3.3.2), encoded by HJ80_RS08615.

Selenoamino acid metabolism
- H2O + selenomethionine ⇌ 2-Oxobutanoate + Methaneselenol + Ammonium in the cytoplasm. Cystathionine Gamma-Lyase (EC 4.4.1.1), encoded by 1001723.3.3008.peg or 1001723.3.421.peg.

Biosynthesis of siderophore group nonribosomal peptides
- H2O + Isochorismate → 2,3-Dihydro-2,3-dihydroxybenzoate + Pyruvate in the cytoplasm. isochorismatase (EC 3.3.2.1), encoded by HJ80_RS07695.

Benzoate degradation
- 5-Oxo-4,5-dihydrofuran-2-acetate + H2O → 3-Oxoadipate + H+ in the cytoplasm. 3-oxoadipate enol-lactone hydrolase (EC 3.1.1.24), encoded by HJ80_RS05290 or HJ80_RS13750 or HJ80_RS05280.
- 2-Carboxy-2,5-dihydro-5-oxofuran-2-acetate ⇌ 3-Carboxy-cis,cis-muconate + H+ in the cytoplasm. 2-Carboxy-2,5-dihydro-5-oxofuran-2-acetate lyase (decyclizing) (EC 5.5.1.2), encoded by HJ80_RS14015.

Lipopolysaccharide biosynthesis
- dTDP-4-dehydro-6-deoxy-L-mannose(2-) + H+ + NADPH ⇌ dTDP-L-rhamnose + NADP+ in the cytoplasm. dTDP-4-dehydrorhamnose reductase, reversible (EC 1.1.1.133), encoded by HJ80_RS06580.